One subsystem of iRJ1321_auto (svooss/iSO1949_N_oceanica-GEM), a genome-scale metabolic model of an organism or community that the file does not name: 12 reactions and 21 genes.

- UDP-glucuronate <=> UDP-D-galacturonate in the cytoplasm. udp-glucuronate 4-epimerase (EC 5.1.3.6), encoded by Naga_100235g11 or Naga_100235g10 or Naga_100600g1 or Naga_100007g4.
- D-Glucose 1-phosphate + UDP-glucose <=> Proton + Uridine 5-diphosphate + 1,3-beta-D-Glucan in the cytoplasm. 1,3-beta-glucan synthase (EC 2.4.1.34), encoded by Naga_100114g16.
- Maltose <=> alpha,alpha-Trehalose in the chloroplast. maltose alpha-d-glucosyltransferase (EC 5.4.99.16), encoded by Naga_100326g4.
- maltotriose + Maltose => beta-D-Glucose + maltotetraose in the cytoplasm. 4-alpha-glucanotransferase (EC 2.4.1.25), no gene assigned.
- beta-D-Glucose + Adenosine diphosphoglucose <=> Proton + Adenosine 5-diphosphate + alpha,alpha-Trehalose in the cytoplasm. alpha,alpha-trehalose synthase (EC 2.4.1.245), encoded by Naga_100326g4.
- Water + alpha,alpha-Trehalose => 2 beta-D-Glucose in the cytoplasm. Neutral trehalase (EC 3.2.1.28), encoded by Naga_100023g36 or Naga_100220g5 or Naga_100023g27.
- UDP-glucose + beta-D-Glucose => Proton + Uridine 5-diphosphate + alpha,alpha-Trehalose in the cytoplasm. trehalose synthase, encoded by Naga_100326g4.
- Water + Cellobiose => 2 beta-D-Glucose in the cytoplasm. beta-glucosidase (EC 3.2.1.21), encoded by Naga_100075g15 or Naga_100025g23 or Naga_100069g10 or Naga_100705g2 or Naga_100095g6 or Naga_100007g96.
- Water + Cellobiose => 2 beta-D-Glucose in the mitochondrion. beta-glucosidase (EC 3.2.1.21), encoded by Naga_100075g15 or Naga_100025g23 or Naga_100069g10 or Naga_100705g2 or Naga_100095g6 or Naga_100007g96.
- alpha-d-glucose 6-phosphate + UDP-glucose => Proton + Uridine 5-diphosphate + Trehalose 6-phosphate in the cytoplasm. alpha,alpha-trehalose-phosphate synthase (udp-forming) (EC 2.4.1.15), encoded by Naga_100081g15 or Naga_100147g6 or Naga_100023g46.
- Water + Trehalose 6-phosphate => Orthophosphate + alpha,alpha-Trehalose in the cytoplasm. trehalose-phosphatase (EC 3.1.3.12), encoded by Naga_100118g7.
- Proton + UDP-glucuronate => Carbon dioxide + UDP-D-xylose in the cytoplasm. udp-glucuronate decarboxylase (EC 4.1.1.35), encoded by Naga_100248g1 or Naga_100982g2.

Subsystem: Carbohydrate metabolism: Starch and sucrose metabolism